One subsystem of CL_bin_11_pep (JianfengLiu1/Biohydrogen_GEMs_iMeta), a genome-scale metabolic model of an organism or community that the file does not name: 30 reactions and 2 genes.
The model file names no subsystems; reactions are grouped by the subsystem or pathway that their identifiers have in BiGG, VMH, KEGG or MetaCyc, so a group may be only a fragment of its pathway.

reaction | equation | compartment | EC | gene rule | PMID
Hydrogen peroxide transport via diffusion (external) | Hydrogen peroxide [extracellular space] ⇌ Hydrogen peroxide [periplasm] | several | - | none (spontaneous) | -
H2O transport via diffusion (extracellular to periplasm) | H2O [extracellular space] ⇌ H2O [periplasm] | several | - | none (spontaneous) | -
Hydrogen transport via diffusion (extracellular to periplasm) | Hydrogen [extracellular space] ⇌ Hydrogen [periplasm] | several | - | CL_bin_11_GM001074 | -
Magnesium (Mg+2) transport via diffusion (extracellular to periplasm) | Magnesium [extracellular space] ⇌ Magnesium [periplasm] | several | - | CL_bin_11_GM000989 | -
Ammonia transport via diffusion (extracellular to periplasm) | Ammonium [extracellular space] ⇌ Ammonium [periplasm] | several | - | none (spontaneous) | -
Oxygen transport via diffusion (extracellular to periplasm) | O2 [extracellular space] ⇌ O2 [periplasm] | several | - | none (spontaneous) | -
Boundary reactions, extracellular space, both ways: 3 AMP; L-alanine-D-glutamate-meso-2,6-diaminoheptanedioate; Adenine; 2-Aminoethylphosphonate; N-Acetyl-D-glucosamine(anhydrous)N-Acetylmuramic acid; Cadmium; Co2+; Sn-Glycero-3-phosphocholine; Sn-Glycero-3-phosphoethanolamine; Glycerophosphoglycerol; Sn-Glycero-3-phospho-1-inositol; Glycerophosphoserine; D-Galactose; Indole; Manganese; Sodium; Nitrite; Putrescine; D-Ribose; L-Rhamnose; Sulfite; Sulfate; L-Threonine; L-Valine.

Subsystem: Transport, Outer Membrane Porin